S98_minglc_871_04-11-2021 (andreas-wagner-uzh/community-assembly-2022): genome-scale metabolic model of an organism or community that the file does not name
File S98_minglc_871_04-11-2021.xml in the GitHub repository andreas-wagner-uzh/community-assembly-2022.

The model has 2163 reactions, 5616 metabolites and 0 genes. Metabolites by compartment: cytosol 4836, periplasm 447, extracellular space 333.
The model file names no subsystems; reactions are grouped by the subsystem or pathway that their identifiers have in BiGG, VMH, KEGG or MetaCyc, so a group may be only a fragment of its pathway.

Subsystems (reactions, genes):
- Transport: 775, 0
- Reactions with no subsystem: 746, 0
- Exchange and demand reactions: 316, 0
- Arginine and proline metabolism: 15, 0
- Benzoate degradation: 12, 0
- Phenylalanine metabolism: 12, 0
- Cysteine and methionine metabolism: 12, 0
- Pentose and glucuronate interconversions: 9, 0
- Pentose phosphate pathway: 9, 0
- Fructose and mannose metabolism: 9, 0
- Glyoxylate and dicarboxylate metabolism: 8, 0
- Toluene degradation: 8, 0
- Purine metabolism: 8, 0
- Tyrosine metabolism: 7, 0
- Methane metabolism: 7, 0
- Phenylalanine, tyrosine and tryptophan biosynthesis: 7, 0
- C5-Branched dibasic acid metabolism: 6, 0
- Tryptophan metabolism: 6, 0
- One carbon pool by folate: 6, 0
- Porphyrin and chlorophyll metabolism: 6, 0
- Pyrimidine metabolism: 6, 0
- Ascorbate and aldarate metabolism: 6, 0
- Glycolysis / Gluconeogenesis: 5, 0
- Glycine, serine and threonine metabolism: 5, 0
- Nicotinate and nicotinamide metabolism: 5, 0
- D-Arginine and D-ornithine metabolism: 5, 0
- Pantothenate and CoA biosynthesis: 5, 0
- Lysine biosynthesis: 5, 0
- Folate biosynthesis: 5, 0
- beta-Alanine metabolism: 4, 0
- Sulfur metabolism: 4, 0
- Propanoate metabolism: 4, 0
- Pyruvate metabolism: 4, 0
- Butanoate metabolism: 4, 0
- Galactose metabolism: 4, 0
- Alanine, aspartate and glutamate metabolism: 3, 0
- Glutathione metabolism: 3, 0
- Carbon fixation in photosynthetic organisms: 3, 0
- Glycerophospholipid metabolism: 3, 0
- Histidine metabolism: 3, 0
- Carotenoid biosynthesis: 3, 0
- Caffeine metabolism: 3, 0
- Aminobenzoate degradation: 3, 0
- Lysine degradation: 3, 0
- Thiamine metabolism: 3, 0
- Amino sugar and nucleotide sugar metabolism: 3, 0
- Phenylpropanoid biosynthesis: 3, 0
- Cyanoamino acid metabolism: 3, 0
- Retinol metabolism: 2, 0
- Starch and sucrose metabolism: 2, 0
- Taurine and hypotaurine metabolism: 2, 0
- Xylene degradation: 2, 0
- Flavonoid biosynthesis: 2, 0
- Insect hormone biosynthesis: 2, 0
- Spodoptera littoralis pheromone biosynthesis: 2, 0
- propene degradation: 2, 0
- Ubiquinone and other terpenoid-quinone biosynthesis: 2, 0
- Terpenoid backbone biosynthesis: 2, 0
- Valine, leucine and isoleucine degradation: 2, 0
- Biosynthesis of unsaturated fatty acids: 2, 0
- Tropane, piperidine and pyridine alkaloid biosynthesis: 2, 0
- Nitrogen metabolism: 2, 0
- Riboflavin metabolism: 2, 0
- mannitol degradation II: 1, 0
- Butirosin and neomycin biosynthesis: 1, 0
- Polycyclic aromatic hydrocarbon degradation: 1, 0
- choline-O-sulfate degradation: 1, 0
- L-arginine degradation XI: 1, 0
- D-sorbitol biosynthesis I: 1, 0
- Steroid hormone biosynthesis: 1, 0
- S-methyl-5-thio-alpha-D-ribose 1-phosphate degradation II: 1, 0
- Polyketide sugar unit biosynthesis: 1, 0
- Synthesis and degradation of ketone bodies: 1, 0
- Valine, leucine and isoleucine biosynthesis: 1, 0
- glycolysis V (Pyrococcus): 1, 0
- L-lysine degradation VI: 1, 0
- Dioxin degradation: 1, 0
- L-leucine degradation III: 1, 0
- conversion of succinate to propanoate: 1, 0
- Glycerolipid metabolism: 1, 0
- S-methyl-L-methionine cycle: 1, 0
- Carbon fixation pathways in prokaryotes: 1, 0
- sulfur oxidation II (Fe+3-dependent): 1, 0
- D-Alanine metabolism: 1, 0
- Caprolactam degradation: 1, 0
- cyanurate degradation: 1, 0
- 2'-deoxymugineic acid phytosiderophore biosynthesis: 1, 0
- Chlorocyclohexane and chlorobenzene degradation: 1, 0
- Styrene degradation: 1, 0
- Naphthalene degradation: 1, 0
- sulfide oxidation III (persulfide dioxygenase): 1, 0
- methane oxidation to methanol I: 1, 0
- Primary bile acid biosynthesis: 1, 0
- L-proline biosynthesis II (from arginine): 1, 0
- Isoflavonoid biosynthesis: 1, 0
- 4-chlorocatechol degradation: 1, 0
- sorbitol biosynthesis II: 1, 0
- hydrogen oxidation III (anaerobic, NADP): 1, 0
- superpathway of hexitol degradation (bacteria): 1, 0
- Biosynthesis of siderophore group nonribosomal peptides: 1, 0
- 4-hydroxyphenylacetate degradation: 1, 0
- D-arabinose degradation II: 1, 0

Biomass reaction ECOLI_1_Biomass: H2O [cytosol] + ATP [cytosol] + NAD [cytosol] + NADP [cytosol] + CoA [cytosol] + FAD [cytosol] + Pyridoxal phosphate [cytosol] + S-Adenosyl-L-methionine [cytosol] + Fe2+ [cytosol] + L-Glutamate [cytosol] + Heme [cytosol] + Manganese [cytosol] + Glycine [cytosol] + Zn2+ [cytosol] + L-Alanine [cytosol] + GTP [cytosol] + L-Lysine [cytosol] + L-Aspartate [cytosol] + Sulfate [cytosol] + L-Arginine [cytosol] + CTP [cytosol] + L-Glutamine [cytosol] + L-Serine [cytosol] + TPP [cytosol] + L-Methionine [cytosol] + UTP [cytosol] + Ca2+ [cytosol] + L-Tryptophan [cytosol] + L-Phenylalanine [cytosol] + L-Tyrosine [cytosol] + L-Cysteine [cytosol] + Tetrahydrofolate [cytosol] + C00115 [cytosol] + L-Leucine [cytosol] + dATP [cytosol] + L-Histidine [cytosol] + 5-10-Methylenetetrahydrofolate [cytosol] + L-Proline [cytosol] + L-Asparagine [cytosol] + Co2+ [cytosol] + L-Valine [cytosol] + L-Threonine [cytosol] + 10-Formyltetrahydrofolate [cytosol] + K+ [cytosol] + Riboflavin [cytosol] + dGTP [cytosol] + Mg [cytosol] + L-Isoleucine [cytosol] + dCTP [cytosol] + TTP [cytosol] + Siroheme [cytosol] + NH3 [cytosol] + C03543 [cytosol] + 2-Octaprenyl-6-hydroxyphenol [cytosol] + kdo2-lipid iva [extracellular space] + Molybdate [cytosol] + cu2 [cytosol] + fe3 [cytosol] + murein5px4p [periplasm] + Phosphatidylethanolamine (dihexadecanoyl, n-C16:0) [cytosol] + pe160 [periplasm] + Phosphatidylethanolamine (dihexadec-9enoyl, n-C16:1) [cytosol] + pe161 [periplasm] => ADP [cytosol] + Phosphate [cytosol] + PPi [cytosol] + H+ [cytosol]

Biomass reaction E. coli biomass objective function (iJO1366) - WT - with 53.95 GAM estimate: 0.000223 2-Demethylmenaquinol 8 [cytosol] + 2.5e-05 [2Fe-2S] iron-sulfur cluster [cytosol] + 0.000248 [4Fe-4S] iron-sulfur cluster [cytosol] + 48.7529 H2O [cytosol] + 54.12 ATP [cytosol] + 0.001787 NAD [cytosol] + 4.5e-05 NADH [cytosol] + 0.000335 NADPH [cytosol] + 0.000112 NADP [cytosol] + 0.000168 CoA [cytosol] + 0.000223 FAD [cytosol] + 0.000223 Pyridoxal phosphate [cytosol] + 0.000223 S-Adenosyl-L-methionine [cytosol] + 0.006388 Fe2+ [cytosol] + 0.000279 Acetyl-CoA [cytosol] + 0.255712 L-Glutamate [cytosol] + 0.000223 Heme [cytosol] + 0.000658 Manganese [cytosol] + 0.595297 Glycine [cytosol] + 0.000324 Zn2+ [cytosol] + 0.499149 L-Alanine [cytosol] + 0.209121 GTP [cytosol] + 0.333448 L-Lysine [cytosol] + 0.234232 L-Aspartate [cytosol] + 0.000223 GSH [cytosol] + 0.004126 Sulfate [cytosol] + 0.28742 L-Arginine [cytosol] + 0.129799 CTP [cytosol] + 0.255712 L-Glutamine [cytosol] + 0.209684 L-Serine [cytosol] + 0.000223 TPP [cytosol] + 0.149336 L-Methionine [cytosol] + 0.140101 UTP [cytosol] + 0.004952 Ca2+ [cytosol] + 0.055234 L-Tryptophan [cytosol] + 0.180021 L-Phenylalanine [cytosol] + 0.133993 L-Tyrosine [cytosol] + 3.1e-05 Malonyl-CoA [cytosol] + 9.8e-05 Succinyl-CoA [cytosol] + 0.088988 L-Cysteine [cytosol] + 0.000223 Tetrahydrofolate [cytosol] + 2e-06 btn [cytosol] + 0.437778 L-Leucine [cytosol] + 0.024805 dATP [cytosol] + 0.03327 Putrescine [cytosol] + 0.092056 L-Histidine [cytosol] + 0.000223 5-10-Methylenetetrahydrofolate [cytosol] + 0.214798 L-Proline [cytosol] + 0.234232 L-Asparagine [cytosol] + 2.4e-05 Co2+ [cytosol] + 0.154187 glycogen [cytosol] + 0.411184 L-Valine [cytosol] + 0.246506 L-Threonine [cytosol] + 0.000223 adocbl [cytosol] + 0.000223 10-Formyltetrahydrofolate [cytosol] + 0.18569 K+ [cytosol] + 0.000223 chor [cytosol] + 0.000223 Riboflavin [cytosol] + 0.025612 dGTP [cytosol] + 0.000307 ni2 [cytosol] + 0.008253 Mg [cytosol] + 0.006744 Spermidine [cytosol] + 0.000223 QH2 [cytosol] + 0.282306 L-Isoleucine [cytosol] + 0.000223 5mthf [cytosol] + 0.025612 dCTP [cytosol] + 0.024805 TTP [cytosol] + 0.004952 cl [cytosol] + 0.000223 Siroheme [cytosol] + 0.012379 NH3 [cytosol] + 5.5e-05 udcpdp [cytosol] + 0.000223 Menaquinol [cytosol] + 7e-06 Molybdate [cytosol] + 0.000116 Bis-molybdopterin guanine dinucleotide [cytosol] + 0.002944 clpn160 [periplasm] + 0.00229 clpn161 [periplasm] + 0.00118 clpn181 [periplasm] + 0.008151 colipa [extracellular space] + 0.000674 cu2 [cytosol] + 0.000223 Enterochelin [cytosol] + 0.007428 fe3 [cytosol] + 0.000223 Heme O C49H56FeN4O5 [cytosol] + 3e-06 Lipoate (protein bound) [cytosol] + 7e-06 Molybdopterin cytosine dinucleotide [cytosol] + 7e-06 Molybdopterin guanine dinucleotide [cytosol] + 0.001345 murein3p3p [periplasm] + 0.000605 murein3px4p [periplasm] + 0.005381 murein4p4p [periplasm] + 0.005448 murein4px4p [periplasm] + 0.000673 murein4px4px4p [periplasm] + 0.012366 Phosphatidylethanolamine (dihexadecanoyl, n-C16:0) [cytosol] + 0.031798 pe160 [periplasm] + 0.009618 Phosphatidylethanolamine (dihexadec-9enoyl, n-C16:1) [cytosol] + 0.024732 pe161 [periplasm] + 0.004957 Phosphatidylethanolamine (dioctadec-11-enoyl, n-C18:1) [cytosol] + 0.012747 pe181 [periplasm] + 0.005707 Phosphatidylglycerol (dihexadecanoyl, n-C16:0) [cytosol] + 0.004892 pg160 [periplasm] + 0.004439 Phosphatidylglycerol (dihexadec-9-enoyl, n-C16:1) [cytosol] + 0.003805 pg161 [periplasm] + 0.002288 Phosphatidylglycerol (dioctadec-11-enoyl, n-C18:1) [cytosol] + 0.001961 pg181 [periplasm] => 53.95 ADP [cytosol] + 53.9459 Phosphate [cytosol] + 0.749831 PPi [cytosol] + 53.95 H+ [cytosol]